Methylglyoxal Metabolism in Faecalibacterium prausnitzii M21/2
Subsystem of Faecalibacterium prausnitzii M21/2 (cgj-tang/MAMBO_MCMC_run), a genome-scale metabolic model of Faecalibacterium prausnitzii M21/2. It holds 3 reactions and 4 genes.
The model file names no subsystems; reactions are grouped by the subsystem or pathway that their identifiers have in BiGG, VMH, KEGG or MetaCyc, so a group may be only a fragment of its pathway.

- H2O + (R)-S-lactoylglutathionate(1-) -> Reduced glutathione + H+ + (R)-lactate in the cytosol. hydroxyacylglutathione hydrolase (EC 3.1.2.6), encoded by g.1374.peg.1900 [g324].
- H+ + (R)-lactaldehyde + NADH <-> (R)-propane-1,2-diol + NAD+ in the cytosol. lacaldehyde reductase (R-propane-1,2-diol forming) (EC 1.1.1.77), encoded by g.1374.peg.2043 [g383].
- Dihydroxyacetone phosphate -> methylglyoxal + phosphate in the cytosol. methylglyoxal synthase (EC 4.2.3.3), encoded by g.1374.peg.1309 [g406] or g.1374.peg.405 [g407].

Genes: g.1374.peg.1900, g.1374.peg.2043, g.1374.peg.1309, g.1374.peg.405